One subsystem of FNEB7-bin-1_model_KBase_model (celawson87/reverseEcology), a genome-scale metabolic model of an organism or community that the file does not name: 6 reactions and 4 genes.
The model file names no subsystems; reactions are grouped by the subsystem or pathway that their identifiers have in BiGG, VMH, KEGG or MetaCyc, so a group may be only a fragment of its pathway.

reaction | equation | compartment | EC | gene rule | PMID
sn-Glycero-3-phosphocholine glycerophosphohydrolase | H2O + Glycerophosphocholine → H+ + Glycerol-3-phosphate + Choline | cytosol_0 | 3.1.4.2, 3.1.4.46 | FNEB7-bin-1.genome.CDS.1769 | -
sn-Glycerol-3-phosphate:NADP+ 2-oxidoreductase | NADP + Glycerol-3-phosphate ⇌ NADPH + H+ + Glycerone-phosphate | cytosol_0 | 1.1.1.94 | ((FNEB7-bin-1.genome.CDS.1758)) or ((FNEB7-bin-1.genome.CDS.1758)) | -
sn-Glycerol-3-phosphate:NAD+ 2-oxidoreductase | NAD + Glycerol-3-phosphate ⇌ NADH + H+ + Glycerone-phosphate | cytosol_0 | 1.1.1.8, 1.1.1.94 | ((FNEB7-bin-1.genome.CDS.1758)) or ((FNEB7-bin-1.genome.CDS.1758)) | -
sn-Glycerol-3-phosphate:(acceptor) 2-oxidoreductase | FAD + H+ + Glycerol-3-phosphate ⇌ Glycerone-phosphate + FADH2 | cytosol_0 | 1.1.5.3, 1.1.99.5 | FNEB7-bin-1.genome.CDS.2590 | -
sn-Glycero-3-phosphoethanolamine glycerophosphohydrolase | H2O + Glycerophosphoethanolamine → H+ + Glycerol-3-phosphate + Aminoethanol | cytosol_0 | 3.1.4.2, 3.1.4.46 | FNEB7-bin-1.genome.CDS.1769 | -
ethanolamine ammonia lyase acetaldehyde forming | Aminoethanol → NH3 + Acetaldehyde | cytosol_0 | 4.3.1.7 | FNEB7-bin-1.genome.CDS.2100 | -

Subsystem: Glycerophospholipid metabolism